A KEGG organism pathway
Organism: Cycloclasticus sp. PY97N (Prokaryotes > Bacteria > other Gammaproteobacteria > Cycloclasticus)
Derived from the reference map by orthology, which does not show that the pathway is active here.
Only part of this genome's gene assignments is listed here. (part 2 of 4)

## Reaction sequence 15 (genes listed for only part of it)
Step 4: 3-Phospho-D-glycerate <=> 2-Phospho-D-glycerate. 2-Phospho-D-glycerate <=> 3-Phospho-D-glycerate (R01518, EC 5.4.2.12). Catalysed by 2,3-bisphosphoglycerate-independent phosphoglycerate mutase: CPC19_01345.
Step 5: 2-Phospho-D-glycerate <=> Phosphoenolpyruvate. Reaction R00658.
Step 6: Phosphoenolpyruvate <=> Pyruvate. ATP + Pyruvate <=> ADP + Phosphoenolpyruvate (R00200, EC 2.7.1.40). Catalysed by pyruvate kinase: pyk (CPC19_08990).

## Reaction sequence 16 (genes listed for only part of it)
Step 1: L-Valine <=> 3-Methyl-2-oxobutanoic acid. Reaction R01214 (CPC19_03925), as in step 5 of reaction sequence 7.
Step 2: 3-Methyl-2-oxobutanoic acid <=> 2-Dehydropantoate. 5,10-Methylenetetrahydrofolate + 3-Methyl-2-oxobutanoic acid + H2O <=> Tetrahydrofolate + 2-Dehydropantoate (R01226, EC 2.1.2.11). Catalysed by 3-methyl-2-oxobutanoate hydroxymethyltransferase: panB (CPC19_10940).
Step 3: 2-Dehydropantoate <=> (R)-Pantoate. Reaction R02472.
Step 4: New starting compound: L-Aspartate <=> beta-Alanine. L-Aspartate <=> beta-Alanine + CO2 (R00489, EC 4.1.1.11). Catalysed by aspartate 1-decarboxylase: CPC19_10955.
Step 5: (R)-Pantoate + beta-Alanine <=> Pantothenate. Reaction R02473.

## Reaction sequence 17 (genes listed for only part of it)
Step 1: Pantothenate <=> D-4'-Phosphopantothenate. Reaction R03018.
Step 2: D-4'-Phosphopantothenate <=> (R)-4'-Phosphopantothenoyl-L-cysteine. CTP + D-4'-Phosphopantothenate + L-Cysteine <=> CMP + Diphosphate + (R)-4'-Phosphopantothenoyl-L-cysteine (R04231, EC 6.3.2.5). Catalysed by phosphopantothenoylcysteine decarboxylase / phosphopantothenate---cysteine ligase: coaBC (CPC19_03260).
Step 3: (R)-4'-Phosphopantothenoyl-L-cysteine <=> Pantetheine 4'-phosphate. (R)-4'-Phosphopantothenoyl-L-cysteine <=> Pantetheine 4'-phosphate + CO2 (R03269, EC 4.1.1.36). Catalysed by phosphopantothenoylcysteine decarboxylase / phosphopantothenate---cysteine ligase: coaBC.
Step 4: Pantetheine 4'-phosphate <=> Dephospho-CoA. ATP + Pantetheine 4'-phosphate <=> Diphosphate + Dephospho-CoA (R03035, EC 2.7.7.3). Catalysed by pantetheine-phosphate adenylyltransferase: CPC19_03795.
Step 5: Dephospho-CoA <=> CoA. Reaction R00130.

## Reaction sequence 18 (genes listed for only part of it)
Step 1: Pyruvate <=> (R)-2-Methylmalate. Reaction R07399.
Step 2: (R)-2-Methylmalate <=> 2-Methylmaleate. (R)-2-Methylmalate <=> 2-Methylmaleate + H2O (R03896, EC 4.2.1.35). Catalysed by 3-isopropylmalate/(R)-2-methylmalate dehydratase large subunit: leuC (CPC19_11460); 3-isopropylmalate/(R)-2-methylmalate dehydratase small subunit: leuD (CPC19_11455).
Step 3: 2-Methylmaleate <=> D-erythro-3-Methylmalate. 2-Methylmaleate + H2O <=> D-erythro-3-Methylmalate (R03898, EC 4.2.1.35). Catalysed by 3-isopropylmalate/(R)-2-methylmalate dehydratase large subunit: leuC; 3-isopropylmalate/(R)-2-methylmalate dehydratase small subunit: leuD.
Step 4: D-erythro-3-Methylmalate <=> 2-Oxobutanoate. 2-Oxobutanoate + CO2 + NADH + H+ <=> D-erythro-3-Methylmalate + NAD+ (R00994, EC 1.1.1.85). Catalysed by 3-isopropylmalate dehydrogenase: leuB (CPC19_11445).

## Reaction sequence 19 (genes listed for only part of it)
Step 1: 3-Methyl-2-oxobutanoic acid + Acetyl-CoA <=> alpha-Isopropylmalate. Reaction R01213.
Step 2: alpha-Isopropylmalate => (2R,3S)-3-Isopropylmalate. alpha-Isopropylmalate <=> 2-Isopropylmaleate + H2O (R03968, EC 4.2.1.33). Catalysed by 3-isopropylmalate/(R)-2-methylmalate dehydratase large subunit: leuC; 3-isopropylmalate/(R)-2-methylmalate dehydratase small subunit: leuD. Then: (2R,3S)-3-Isopropylmalate <=> 2-Isopropylmaleate + H2O (R04001, EC 4.2.1.33). Catalysed by 3-isopropylmalate/(R)-2-methylmalate dehydratase large subunit: leuC; 3-isopropylmalate/(R)-2-methylmalate dehydratase small subunit: leuD.
Step 3: (2R,3S)-3-Isopropylmalate <=> 4-Methyl-2-oxopentanoate. (2R,3S)-3-Isopropylmalate + NAD+ <=> (2S)-2-Isopropyl-3-oxosuccinate + NADH + H+ (R04426, EC 1.1.1.85). Catalysed by 3-isopropylmalate dehydrogenase: leuB. Then: 4-Methyl-2-oxopentanoate + CO2 <=> (2S)-2-Isopropyl-3-oxosuccinate (R01652). Non-enzymatic.

## Reaction sequence 20
Step 1: Phosphatidate <=> CDP-diacylglycerol. CTP + Phosphatidate <=> Diphosphate + CDP-diacylglycerol (R01799, EC 2.7.7.41). Catalysed by phosphatidate cytidylyltransferase: CPC19_07630.
Step 2: CDP-diacylglycerol <=> Phosphatidylserine. CDP-diacylglycerol + L-Serine <=> CMP + Phosphatidylserine (R01800, EC 2.7.8.8). Catalysed by CDP-diacylglycerol---serine O-phosphatidyltransferase: pssA (CPC19_00430).
Step 3: Phosphatidylserine <=> Phosphatidylethanolamine. Phosphatidylserine <=> Phosphatidylethanolamine + CO2 (R02055, EC 4.1.1.65). Catalysed by phosphatidylserine decarboxylase: psd (CPC19_01870), psd (CPC19_05285).

## Reaction sequence 21
Step 1: Carbamoyl phosphate + L-Ornithine <=> L-Citrulline. Carbamoyl phosphate + L-Ornithine <=> Orthophosphate + L-Citrulline (R01398, EC 2.1.3.3). Catalysed by ornithine carbamoyltransferase: argF (CPC19_11710).
Step 2: L-Citrulline + L-Aspartate <=> N-(L-Arginino)succinate. ATP + L-Citrulline + L-Aspartate <=> AMP + Diphosphate + N-(L-Arginino)succinate (R01954, EC 6.3.4.5). Catalysed by argininosuccinate synthase: CPC19_03310.
Step 3: N-(L-Arginino)succinate <=> L-Arginine + Fumarate. N-(L-Arginino)succinate <=> Fumarate + L-Arginine (R01086, EC 4.3.2.1). Catalysed by argininosuccinate lyase: argH (CPC19_02410).

## Reaction sequence 22 (genes listed for only part of it)
Step 1: UDP <=> dUDP. Reaction R02018.
Step 2: dUDP <=> dUTP. ATP + dUDP <=> ADP + dUTP (R02331, EC 2.7.4.6). Catalysed by nucleoside-diphosphate kinase: CPC19_10015.
Step 3: dUTP <=> dUMP. Reaction R02100.
Step 4: dUMP <=> dTMP. Reaction R02101 or R06613.
Step 5: dTMP <=> dTDP. ATP + dTMP <=> ADP + dTDP (R02094, EC 2.7.4.9). Catalysed by dTMP kinase: CPC19_06000.
Step 6: dTDP <=> dTTP. ATP + dTDP <=> ADP + dTTP (R02093, EC 2.7.4.6). Catalysed by nucleoside-diphosphate kinase: CPC19_10015.

## Reaction sequence 23
Step 1: L-Serine <=> O-Acetyl-L-serine. L-Serine + Acetyl-CoA <=> O-Acetyl-L-serine + CoA (R00586, EC 2.3.1.30). Catalysed by serine O-acetyltransferase: cysE (CPC19_06290).
Step 2: O-Acetyl-L-serine + Hydrogen sulfide <=> L-Cysteine. O-Acetyl-L-serine + Hydrogen sulfide <=> L-Cysteine + Acetate (R00897, EC 2.5.1.47). Catalysed by cysteine synthase: cysK (CPC19_04775).

## Reaction sequence 24 (genes listed for only part of it)
Step 1: IMP <=> N6-(1,2-Dicarboxyethyl)-AMP. Reaction R01135.
Step 2: N6-(1,2-Dicarboxyethyl)-AMP <=> AMP. Reaction R01083.
Step 3: AMP <=> ADP. ATP + AMP <=> 2 ADP (R00127, EC 2.7.4.3). Catalysed by adenylate kinase: CPC19_05840.
Step 4: ADP <=> ATP. ATP + NDP <=> ADP + Nucleoside triphosphate (R00331, EC 2.7.4.6). Catalysed by nucleoside-diphosphate kinase: CPC19_10015.

## Reaction sequence 25 (genes listed for only part of it)
Step 1: Octanoyl-[acp] <=> [Lipoyl-carrier protein E2]-N6-octanoyl-L-lysine. Reaction R12427.
Step 2: [Lipoyl-carrier protein E2]-N6-octanoyl-L-lysine <=> Enzyme N6-(dihydrolipoyl)lysine. [Lipoyl-carrier protein E2]-N6-octanoyl-L-lysine + [Fe-S] cluster scaffold protein carrying a [4Fe-4S]2+ cluster + 2 S-Adenosyl-L-methionine + 2 Reduced [2Fe-2S] ferredoxin + 8 H+ <=> Enzyme N6-(dihydrolipoyl)lysine + [Fe-S] cluster scaffold protein + 2 Hydrogen sulfide + 4 Fe2+ + 2 L-Methionine + 2 5'-Deoxyadenosine + 2 Oxidized [2Fe-2S] ferredoxin (R12423, EC 2.8.1.8). Catalysed by lipoyl synthase: lipA (CPC19_04050).
Step 3: From the substrate of step 1: Octanoyl-[acp] <=> [Glycine cleavage system H]-N6-octanoyl-L-lysine. Reaction R12428.
Step 4: [Glycine cleavage system H]-N6-octanoyl-L-lysine <=> Dihydrolipoylprotein. [Glycine cleavage system H]-N6-octanoyl-L-lysine + [Fe-S] cluster scaffold protein carrying a [4Fe-4S]2+ cluster + 2 S-Adenosyl-L-methionine + 2 Reduced [2Fe-2S] ferredoxin + 8 H+ <=> Dihydrolipoylprotein + [Fe-S] cluster scaffold protein + 2 Hydrogen sulfide + 4 Fe2+ + 2 L-Methionine + 2 5'-Deoxyadenosine + 2 Oxidized [2Fe-2S] ferredoxin (R12424, EC 2.8.1.8). Catalysed by lipoyl synthase: lipA.

## Reaction sequence 26
Step 1: GDP-mannose <=> GDP-4-dehydro-6-deoxy-D-mannose. GDP-mannose <=> GDP-4-dehydro-6-deoxy-D-mannose + H2O (R00888, EC 4.2.1.47). Catalysed by GDPmannose 4,6-dehydratase: gmd (CPC19_02925).
Step 2: GDP-4-dehydro-6-deoxy-D-mannose <=> GDP-L-fucose. GDP-L-fucose + NADP+ <=> GDP-4-dehydro-6-deoxy-D-mannose + NADPH + H+ (R05692, EC 1.1.1.271). Catalysed by GDP-L-fucose synthase: CPC19_02930.

## Reaction sequence 27 (genes listed for only part of it)
Step 1: Palmitoyl-CoA <=> trans-Hexadec-2-enoyl-CoA. Palmitoyl-CoA + FAD <=> trans-Hexadec-2-enoyl-CoA + FADH2 (R01279, EC 1.3.8.7). Catalysed by acyl-CoA dehydrogenase: CPC19_06675.
Step 2: trans-Hexadec-2-enoyl-CoA <=> (S)-3-Hydroxyhexadecanoyl-CoA. Reaction R04738.
Step 3: (S)-3-Hydroxyhexadecanoyl-CoA <=> 3-Oxopalmitoyl-CoA. Reaction R04737.
Step 4: 3-Oxopalmitoyl-CoA <=> Tetradecanoyl-CoA + Acetyl-CoA. Tetradecanoyl-CoA + Acetyl-CoA <=> CoA + 3-Oxopalmitoyl-CoA (R03991, EC 2.3.1.16). Catalysed by acetyl-CoA acyltransferase: CPC19_09210.
Step 5: Tetradecanoyl-CoA <=> trans-Tetradec-2-enoyl-CoA. Tetradecanoyl-CoA + FAD <=> trans-Tetradec-2-enoyl-CoA + FADH2 (R03990, EC 1.3.8.7). Catalysed by acyl-CoA dehydrogenase: CPC19_06675.
Step 6: trans-Tetradec-2-enoyl-CoA <=> (S)-3-Hydroxytetradecanoyl-CoA. Reaction R04740.
Step 7: (S)-3-Hydroxytetradecanoyl-CoA <=> 3-Oxotetradecanoyl-CoA. Reaction R04739.
Step 8: 3-Oxotetradecanoyl-CoA <=> Lauroyl-CoA + Acetyl-CoA. Lauroyl-CoA + Acetyl-CoA <=> CoA + 3-Oxotetradecanoyl-CoA (R03858, EC 2.3.1.16). Catalysed by acetyl-CoA acyltransferase: CPC19_09210.
Step 9: Lauroyl-CoA <=> 2-trans-Dodecenoyl-CoA. Lauroyl-CoA + FAD <=> 2-trans-Dodecenoyl-CoA + FADH2 (R03857, EC 1.3.8.7). Catalysed by acyl-CoA dehydrogenase: CPC19_06675.
Step 10: 2-trans-Dodecenoyl-CoA <=> (S)-3-Hydroxydodecanoyl-CoA. Reaction R04170.
Step 11: (S)-3-Hydroxydodecanoyl-CoA <=> 3-Oxododecanoyl-CoA. Reaction R04741.
Step 12: 3-Oxododecanoyl-CoA <=> Decanoyl-CoA + Acetyl-CoA. Decanoyl-CoA + Acetyl-CoA <=> CoA + 3-Oxododecanoyl-CoA (R04742, EC 2.3.1.16). Catalysed by acetyl-CoA acyltransferase: CPC19_09210.
Step 13: Decanoyl-CoA <=> trans-Dec-2-enoyl-CoA. Decanoyl-CoA + FAD <=> trans-Dec-2-enoyl-CoA + FADH2 (R04754, EC 1.3.8.7). Catalysed by acyl-CoA dehydrogenase: CPC19_06675.
Step 14: trans-Dec-2-enoyl-CoA <=> (S)-Hydroxydecanoyl-CoA. Reaction R04744.
Step 15: (S)-Hydroxydecanoyl-CoA <=> 3-Oxodecanoyl-CoA. Reaction R04743.
Step 16: 3-Oxodecanoyl-CoA <=> Octanoyl-CoA + Acetyl-CoA. Octanoyl-CoA + Acetyl-CoA <=> CoA + 3-Oxodecanoyl-CoA (R03778, EC 2.3.1.16). Catalysed by acetyl-CoA acyltransferase: CPC19_09210.
Step 17: Octanoyl-CoA <=> trans-Oct-2-enoyl-CoA. Octanoyl-CoA + FAD <=> trans-Oct-2-enoyl-CoA + FADH2 (R03777, EC 1.3.8.7). Catalysed by acyl-CoA dehydrogenase: CPC19_06675.
Step 18: trans-Oct-2-enoyl-CoA <=> (S)-3-Hydroxyoctanoyl-CoA. Reaction R04746.
Step 19: (S)-3-Hydroxyoctanoyl-CoA <=> 3-Oxooctanoyl-CoA. Reaction R04745.
Step 20: 3-Oxooctanoyl-CoA <=> Hexanoyl-CoA + Acetyl-CoA. Hexanoyl-CoA + Acetyl-CoA <=> CoA + 3-Oxooctanoyl-CoA (R04747, EC 2.3.1.16). Catalysed by acetyl-CoA acyltransferase: CPC19_09210.
Step 21: Hexanoyl-CoA <=> trans-Hex-2-enoyl-CoA. Hexanoyl-CoA + FAD <=> trans-Hex-2-enoyl-CoA + FADH2 (R04751, EC 1.3.8.7). Catalysed by acyl-CoA dehydrogenase: CPC19_06675.
Step 22: trans-Hex-2-enoyl-CoA <=> (S)-Hydroxyhexanoyl-CoA. Reaction R04749.
Step 23: (S)-Hydroxyhexanoyl-CoA <=> 3-Oxohexanoyl-CoA. Reaction R04748.
Step 24: 3-Oxohexanoyl-CoA <=> Butanoyl-CoA + Acetyl-CoA. Acetyl-CoA + Butanoyl-CoA <=> CoA + 3-Oxohexanoyl-CoA (R01177, EC 2.3.1.16, 2.3.1.9). Catalysed by acetyl-CoA C-acetyltransferase: CPC19_06440, CPC19_10990; acetyl-CoA acyltransferase: CPC19_09210.
Step 25: Butanoyl-CoA <=> Crotonoyl-CoA. Butanoyl-CoA + FAD <=> FADH2 + Crotonoyl-CoA (R01175, EC 1.3.8.7). Catalysed by acyl-CoA dehydrogenase: CPC19_06675.
Step 26: Crotonoyl-CoA <=> (S)-3-Hydroxybutanoyl-CoA. Reaction R03026.
Step 27: (S)-3-Hydroxybutanoyl-CoA <=> Acetoacetyl-CoA. Reaction R01975.
Step 28: Acetoacetyl-CoA <=> Acetyl-CoA. 2 Acetyl-CoA <=> CoA + Acetoacetyl-CoA (R00238, EC 2.3.1.16, 2.3.1.9). Catalysed by acetyl-CoA C-acetyltransferase: CPC19_06440, CPC19_10990; acetyl-CoA acyltransferase: CPC19_09210.

## Reaction sequence 28 (genes listed for only part of it)
Step 1: D-Glyceraldehyde 3-phosphate + Pyruvate <=> 1-Deoxy-D-xylulose 5-phosphate. Pyruvate + D-Glyceraldehyde 3-phosphate <=> 1-Deoxy-D-xylulose 5-phosphate + CO2 (R05636, EC 2.2.1.7). Catalysed by 1-deoxy-D-xylulose-5-phosphate synthase: CPC19_05620.
Step 2: 1-Deoxy-D-xylulose 5-phosphate <=> 2-C-Methyl-D-erythritol 4-phosphate. 2-C-Methyl-D-erythritol 4-phosphate + NADP+ <=> 1-Deoxy-D-xylulose 5-phosphate + NADPH + H+ (R05688, EC 1.1.1.267). Catalysed by 1-deoxy-D-xylulose-5-phosphate reductoisomerase: CPC19_07625.
Step 3: 2-C-Methyl-D-erythritol 4-phosphate <=> 4-(Cytidine 5'-diphospho)-2-C-methyl-D-erythritol. 2-C-Methyl-D-erythritol 4-phosphate + CTP <=> 4-(Cytidine 5'-diphospho)-2-C-methyl-D-erythritol + Diphosphate (R05633, EC 2.7.7.60). Catalysed by 2-C-methyl-D-erythritol 4-phosphate cytidylyltransferase: CPC19_07545.
Step 4: 4-(Cytidine 5'-diphospho)-2-C-methyl-D-erythritol <=> 2-Phospho-4-(cytidine 5'-diphospho)-2-C-methyl-D-erythritol. 4-(Cytidine 5'-diphospho)-2-C-methyl-D-erythritol + ATP <=> 2-Phospho-4-(cytidine 5'-diphospho)-2-C-methyl-D-erythritol + ADP (R05634, EC 2.7.1.148). Catalysed by 4-diphosphocytidyl-2-C-methyl-D-erythritol kinase: CPC19_04160.
Step 5: 2-Phospho-4-(cytidine 5'-diphospho)-2-C-methyl-D-erythritol <=> 2-C-Methyl-D-erythritol 2,4-cyclodiphosphate. 2-Phospho-4-(cytidine 5'-diphospho)-2-C-methyl-D-erythritol <=> 2-C-Methyl-D-erythritol 2,4-cyclodiphosphate + CMP (R05637, EC 4.6.1.12). Catalysed by 2-C-methyl-D-erythritol 2,4-cyclodiphosphate synthase: CPC19_07540.
Step 6: 2-C-Methyl-D-erythritol 2,4-cyclodiphosphate <=> 1-Hydroxy-2-methyl-2-butenyl 4-diphosphate. 2-C-Methyl-D-erythritol 2,4-cyclodiphosphate + 2 Reduced ferredoxin <=> 1-Hydroxy-2-methyl-2-butenyl 4-diphosphate + H2O + 2 Oxidized ferredoxin (R08689, EC 1.17.7.1). Catalysed by (E)-4-hydroxy-3-methylbut-2-enyl-diphosphate synthase: CPC19_06070. Alternatively: 1-Hydroxy-2-methyl-2-butenyl 4-diphosphate + H2O + Oxidized flavodoxin <=> 2-C-Methyl-D-erythritol 2,4-cyclodiphosphate + Reduced flavodoxin (R10859, EC 1.17.7.3). Catalysed by (E)-4-hydroxy-3-methylbut-2-enyl-diphosphate synthase: CPC19_06070.
Step 7: 1-Hydroxy-2-methyl-2-butenyl 4-diphosphate <=> Isopentenyl diphosphate. 1-Hydroxy-2-methyl-2-butenyl 4-diphosphate + 2 Reduced ferredoxin + 2 H+ <=> Isopentenyl diphosphate + 2 Oxidized ferredoxin + H2O (R05884, EC 1.17.7.4). Catalysed by 4-hydroxy-3-methylbut-2-en-1-yl diphosphate reductase: CPC19_10985.
Step 8: Isopentenyl diphosphate <=> Dimethylallyl diphosphate. Reaction R01123.

## Reaction sequence 29
Step 1: Benzoate <=> (1R,6S)-1,6-Dihydroxycyclohexa-2,4-diene-1-carboxylate. Benzoate + NADH + H+ + Oxygen <=> (1R,6S)-1,6-Dihydroxycyclohexa-2,4-diene-1-carboxylate + NAD+ (R05621, EC 1.14.12.10). Catalysed by benzoate/toluate 1,2-dioxygenase subunit alpha: CPC19_07890, CPC19_10555; benzoate/toluate 1,2-dioxygenase subunit beta: CPC19_01840, CPC19_07885, CPC19_10550.
Step 2: (1R,6S)-1,6-Dihydroxycyclohexa-2,4-diene-1-carboxylate <=> Catechol. (1R,6S)-1,6-Dihydroxycyclohexa-2,4-diene-1-carboxylate + NAD+ <=> Catechol + NADH + CO2 + H+ (R00813, EC 1.3.1.25). Catalysed by dihydroxycyclohexadiene carboxylate dehydrogenase: CPC19_01575.
Step 3: New starting compound: Toluate <=> cis-1,2-Dihydroxy-4-methylcyclohexa-3,5-diene-1-carboxylate. Toluate + Oxygen + NADH + H+ <=> cis-1,2-Dihydroxy-4-methylcyclohexa-3,5-diene-1-carboxylate + NAD+ (R05290, EC 1.14.12.-). Catalysed by benzoate/toluate 1,2-dioxygenase subunit alpha: CPC19_07890, CPC19_10555; benzoate/toluate 1,2-dioxygenase subunit beta: CPC19_01840, CPC19_07885, CPC19_10550.
Step 4: cis-1,2-Dihydroxy-4-methylcyclohexa-3,5-diene-1-carboxylate <=> 4-Methylcatechol. cis-1,2-Dihydroxy-4-methylcyclohexa-3,5-diene-1-carboxylate + NAD+ <=> 4-Methylcatechol + CO2 + NADH + H+ (R05292, EC 1.3.1.67). Catalysed by dihydroxycyclohexadiene carboxylate dehydrogenase: CPC19_01575.
Step 5: New starting compound: o-Toluate <=> 1,2-Dihydroxy-6-methylcyclohexa-3,5-dienecarboxylate. o-Toluate + Oxygen + NADH + H+ <=> 1,2-Dihydroxy-6-methylcyclohexa-3,5-dienecarboxylate + NAD+ (R05428, EC 1.14.12.-). Catalysed by benzoate/toluate 1,2-dioxygenase subunit alpha: CPC19_07890, CPC19_10555; benzoate/toluate 1,2-dioxygenase subunit beta: CPC19_01840, CPC19_07885, CPC19_10550.
Step 6: 1,2-Dihydroxy-6-methylcyclohexa-3,5-dienecarboxylate <=> 2,3-Dihydroxytoluene. 1,2-Dihydroxy-6-methylcyclohexa-3,5-dienecarboxylate + NAD+ <=> 2,3-Dihydroxytoluene + NADH + CO2 + H+ (R05314, EC 1.3.1.68). Catalysed by dihydroxycyclohexadiene carboxylate dehydrogenase: CPC19_01575.
Step 7: New starting compound: m-Methylbenzoate <=> 1,6-Dihydroxy-5-methylcyclohexa-2,4-dienecarboxylate. m-Methylbenzoate + NADH + Oxygen + H+ <=> 1,6-Dihydroxy-5-methylcyclohexa-2,4-dienecarboxylate + NAD+ (R05665, EC 1.14.12.-). Catalysed by benzoate/toluate 1,2-dioxygenase subunit alpha: CPC19_07890, CPC19_10555; benzoate/toluate 1,2-dioxygenase subunit beta: CPC19_01840, CPC19_07885, CPC19_10550.
Step 8: 1,6-Dihydroxy-5-methylcyclohexa-2,4-dienecarboxylate <=> 2,3-Dihydroxytoluene. 1,6-Dihydroxy-5-methylcyclohexa-2,4-dienecarboxylate + NAD+ <=> 2,3-Dihydroxytoluene + CO2 + NADH + H+ (R05309, EC 1.3.1.-). Catalysed by dihydroxycyclohexadiene carboxylate dehydrogenase: CPC19_01575.

## Reaction sequence 30 (genes listed for only part of it)
Step 1: Malonyl-[acyl-carrier protein] <=> Malonyl-[acp] methyl ester. S-Adenosyl-L-methionine + Malonyl-[acyl-carrier protein] <=> S-Adenosyl-L-homocysteine + Malonyl-[acp] methyl ester (R09543, EC 2.1.1.197). Catalysed by malonyl-CoA O-methyltransferase: bioC (CPC19_03705).
Step 2: Malonyl-[acp] methyl ester <=> 3-Ketoglutaryl-[acp] methyl ester. Malonyl-[acp] methyl ester + Malonyl-[acyl-carrier protein] <=> 3-Ketoglutaryl-[acp] methyl ester + CO2 + Acyl-carrier protein (R10115, EC 2.3.1.179). Catalysed by 3-oxoacyl-[acyl-carrier-protein] synthase II: fabF.
Step 3: 3-Ketoglutaryl-[acp] methyl ester <=> 3-Hydroxyglutaryl-[acp] methyl ester. 3-Ketoglutaryl-[acp] methyl ester + NADPH + H+ <=> 3-Hydroxyglutaryl-[acp] methyl ester + NADP+ (R10116, EC 1.1.1.100). Catalysed by 3-oxoacyl-[acyl-carrier protein] reductase: fabG.
Step 4: 3-Hydroxyglutaryl-[acp] methyl ester <=> Enoylglutaryl-[acp] methyl ester. 3-Hydroxyglutaryl-[acp] methyl ester <=> Enoylglutaryl-[acp] methyl ester + H2O (R10117, EC 4.2.1.59). Catalysed by 3-hydroxyacyl-[acyl-carrier-protein] dehydratase: fabZ.
Step 5: Enoylglutaryl-[acp] methyl ester <=> Glutaryl-[acp] methyl ester. Reaction R10118.
Step 6: Glutaryl-[acp] methyl ester <=> 3-Ketopimeloyl-[acp] methyl ester. Glutaryl-[acp] methyl ester + Malonyl-[acyl-carrier protein] <=> 3-Ketopimeloyl-[acp] methyl ester + CO2 + Acyl-carrier protein (R10119, EC 2.3.1.179). Catalysed by 3-oxoacyl-[acyl-carrier-protein] synthase II: fabF.
Step 7: 3-Ketopimeloyl-[acp] methyl ester <=> 3-Hydroxypimeloyl-[acp] methyl ester. 3-Ketopimeloyl-[acp] methyl ester + NADPH + H+ <=> 3-Hydroxypimeloyl-[acp] methyl ester + NADP+ (R10120, EC 1.1.1.100). Catalysed by 3-oxoacyl-[acyl-carrier protein] reductase: fabG.
Step 8: 3-Hydroxypimeloyl-[acp] methyl ester <=> Enoylpimeloyl-[acp] methyl ester. 3-Hydroxypimeloyl-[acp] methyl ester <=> Enoylpimeloyl-[acp] methyl ester + H2O (R10121, EC 4.2.1.59). Catalysed by 3-hydroxyacyl-[acyl-carrier-protein] dehydratase: fabZ.
Step 9: Enoylpimeloyl-[acp] methyl ester <=> Pimeloyl-[acyl-carrier protein] methyl ester. Reaction R10122.
Step 10: Pimeloyl-[acyl-carrier protein] methyl ester <=> Pimeloyl-[acyl-carrier protein]. Pimeloyl-[acyl-carrier protein] methyl ester + H2O <=> Pimeloyl-[acyl-carrier protein] + Methanol (R09725, EC 3.1.1.85). Catalysed by pimeloyl-[acyl-carrier protein] methyl ester esterase: bioH (CPC19_03700).

## Reaction sequence 31 (genes listed for only part of it)
Step 1: Acetyl-CoA + Oxaloacetate <=> Citrate. Reaction R00351 (CPC19_05690, CPC19_00030), as in step 1 of reaction sequence 14.
Step 2: Citrate <=> Isocitrate. Reaction R01325 (acnB), as in step 2 of reaction sequence 14. Then: Reaction R01900 (acnB), as in step 2 of reaction sequence 14. Alternatively: Reaction R01324 (acnB), as in step 2 of reaction sequence 14.
Step 3: Isocitrate <=> 2-Oxoglutarate. Reaction R01899 then R00268 or R00267 or R00709.
Step 4: 2-Oxoglutarate + Enzyme N6-(lipoyl)lysine => [Dihydrolipoyllysine-residue succinyltransferase] S-succinyldihydrolipoyllysine. 2-Oxoglutarate + Thiamin diphosphate <=> 3-Carboxy-1-hydroxypropyl-ThPP + CO2 (R00621, EC 1.2.4.2). Catalysed by 2-oxoglutarate dehydrogenase E1 component: sucA (CPC19_05710). Then: 3-Carboxy-1-hydroxypropyl-ThPP + Enzyme N6-(lipoyl)lysine <=> [Dihydrolipoyllysine-residue succinyltransferase] S-succinyldihydrolipoyllysine + Thiamin diphosphate (R03316, EC 1.2.4.2). Catalysed by 2-oxoglutarate dehydrogenase E1 component: sucA. Alternatively: 2-Oxoglutarate + Enzyme N6-(lipoyl)lysine <=> [Dihydrolipoyllysine-residue succinyltransferase] S-succinyldihydrolipoyllysine + CO2 (R01700, EC 1.2.4.2). Catalysed by 2-oxoglutarate dehydrogenase E1 component: sucA.
Step 5: [Dihydrolipoyllysine-residue succinyltransferase] S-succinyldihydrolipoyllysine => Succinyl-CoA + Enzyme N6-(dihydrolipoyl)lysine. Reaction R02570.
Step 6: Enzyme N6-(dihydrolipoyl)lysine <=> Enzyme N6-(lipoyl)lysine. Reaction R07618 (lpdA), as in step 4 of reaction sequence 4.
Step 7: Succinyl-CoA <=> Succinate. ATP + Succinate + CoA <=> ADP + Orthophosphate + Succinyl-CoA (R00405, EC 6.2.1.5). Catalysed by succinyl-CoA synthetase alpha subunit: CPC19_11635; succinyl-CoA synthetase beta subunit: CPC19_11640.
Step 8: Succinate <=> Fumarate. Quinone + Succinate <=> Hydroquinone + Fumarate (R02164, EC 1.3.5.1). Catalysed by succinate dehydrogenase flavoprotein subunit: CPC19_07385; succinate dehydrogenase iron-sulfur subunit: CPC19_07380; succinate dehydrogenase cytochrome b subunit: sdhC (CPC19_07395); succinate dehydrogenase membrane anchor subunit: sdhD (CPC19_07390).
Step 9: Fumarate <=> (S)-Malate. Reaction R01082.
Step 10: (S)-Malate <=> Oxaloacetate. Reaction R00342 or R00361.

## Reaction sequence 32 (genes listed for only part of it)
Step 1: L-Glutamyl-tRNA(Glu) <=> (S)-4-Amino-5-oxopentanoate. Reaction R04109.
Step 2: (S)-4-Amino-5-oxopentanoate <=> 5-Aminolevulinate. 5-Aminolevulinate <=> (S)-4-Amino-5-oxopentanoate (R02272, EC 5.4.3.8). Catalysed by glutamate-1-semialdehyde 2,1-aminomutase: CPC19_01860, hemL (CPC19_03470).
Step 3: 5-Aminolevulinate <=> Porphobilinogen. Reaction R00036.
Step 4: Porphobilinogen <=> Hydroxymethylbilane. Reaction R00084.
Step 5: Hydroxymethylbilane <=> Uroporphyrinogen III. Hydroxymethylbilane <=> Uroporphyrinogen III + H2O (R03165, EC 4.2.1.75). Catalysed by uroporphyrinogen-III synthase: CPC19_02390.
Step 6: Uroporphyrinogen III <=> Precorrin 2. 2 S-Adenosyl-L-methionine + Uroporphyrinogen III <=> 2 S-Adenosyl-L-homocysteine + Precorrin 2 (R03194, EC 2.1.1.107). Catalysed by uroporphyrin-III C-methyltransferase / precorrin-2 dehydrogenase / sirohydrochlorin ferrochelatase: cobA (CPC19_11755).
Step 7: Precorrin 2 <=> Sirohydrochlorin. Precorrin 2 + NAD+ <=> Sirohydrochlorin + NADH + H+ (R03947, EC 1.3.1.76). Catalysed by uroporphyrin-III C-methyltransferase / precorrin-2 dehydrogenase / sirohydrochlorin ferrochelatase: cobA.
Step 8: Sirohydrochlorin <=> Siroheme. Siroheme + 2 H+ <=> Fe2+ + Sirohydrochlorin (R02864, EC 4.99.1.4). Catalysed by uroporphyrin-III C-methyltransferase / precorrin-2 dehydrogenase / sirohydrochlorin ferrochelatase: cobA.

## Reaction sequence 33 (genes listed for only part of it)
Step 1: Ammonia <=> L-Glutamine. ATP + L-Glutamate + Ammonia <=> ADP + Orthophosphate + L-Glutamine (R00253, EC 6.3.1.2). Catalysed by glutamine synthetase: glnA (CPC19_01395).
Step 2: L-Glutamine <=> Carbamoyl phosphate. 2 ATP + L-Glutamine + HCO3- + H2O <=> 2 ADP + Orthophosphate + L-Glutamate + Carbamoyl phosphate (R00575, EC 6.3.5.5). Catalysed by carbamoyl-phosphate synthase large subunit: carB (CPC19_05530); carbamoyl-phosphate synthase small subunit: CPC19_05525.
Step 3: Carbamoyl phosphate <=> L-Citrulline. Reaction R01398 (argF), as in step 1 of reaction sequence 21.
Step 4: L-Citrulline <=> N-(L-Arginino)succinate. Reaction R01954 (CPC19_03310), as in step 2 of reaction sequence 21.
Step 5: N-(L-Arginino)succinate <=> L-Arginine. Reaction R01086 (argH), as in step 3 of reaction sequence 21.
Step 6: L-Arginine <=> CO2 + Ammonia. Reaction R13308.

## Reaction sequence 34 (genes listed for only part of it)
Step 1: Oxaloacetate + Propanoyl-CoA <=> 2-Methylcitrate. 2-Methylcitrate + CoA <=> Propanoyl-CoA + Oxaloacetate + H2O (R00931, EC 2.3.3.5). Catalysed by 2-methylcitrate synthase: CPC19_00030.
Step 2: 2-Methylcitrate <=> 2-Methyl-trans-aconitate. Reaction R11263.
Step 3: 2-Methyl-trans-aconitate <=> (Z)-But-2-ene-1,2,3-tricarboxylate (R11264, EC 5.3.3.-). Catalysed by 2-methylaconitate isomerase: prpF (CPC19_00040).
Step 4: (Z)-But-2-ene-1,2,3-tricarboxylate <=> (2S,3R)-3-Hydroxybutane-1,2,3-tricarboxylate. (2S,3R)-3-Hydroxybutane-1,2,3-tricarboxylate <=> (Z)-But-2-ene-1,2,3-tricarboxylate + H2O (R04425, EC 4.2.1.99). Catalysed by aconitate hydratase 2 / 2-methylisocitrate dehydratase: acnB.
Step 5: (2S,3R)-3-Hydroxybutane-1,2,3-tricarboxylate <=> Succinate. (2S,3R)-3-Hydroxybutane-1,2,3-tricarboxylate <=> Pyruvate + Succinate (R00409, EC 4.1.3.30). Catalysed by methylisocitrate lyase: CPC19_00025.
Step 6: Succinate <=> Fumarate. Reaction R02164 (CPC19_07385, CPC19_07380, sdhC, sdhD), as in step 8 of reaction sequence 31.
Step 7: Fumarate <=> (S)-Malate. Reaction R01082.
Step 8: (S)-Malate <=> Oxaloacetate. Reaction R00342 or R00361.

## Reaction sequence 35 (genes listed for only part of it)
Step 1: ADP <=> dADP. Reaction R02017.
Step 2: dADP <=> dATP. ATP + dADP <=> ADP + dATP (R01137, EC 2.7.4.6). Catalysed by nucleoside-diphosphate kinase: CPC19_10015.
Step 3: New starting compound: GDP <=> dGDP. Reaction R02019.
Step 4: dGDP <=> dGTP. ATP + dGDP <=> ADP + dGTP (R01857, EC 2.7.4.6). Catalysed by nucleoside-diphosphate kinase: CPC19_10015.
Step 5: New starting compound: CDP <=> dCDP. Reaction R02024.
Step 6: dCDP <=> dCTP. ATP + dCDP <=> ADP + dCTP (R02326, EC 2.7.4.6). Catalysed by nucleoside-diphosphate kinase: CPC19_10015.
Step 7: New starting compound: UDP <=> dUDP. Reaction R02018.
Step 8: dUDP <=> dUTP. Reaction R02331 (CPC19_10015), as in step 2 of reaction sequence 22.

## Reaction sequence 36 (genes listed for only part of it)
Step 1: GTP <=> (8S)-3',8-Cyclo-7,8-dihydroguanosine 5'-triphosphate. GTP + S-Adenosyl-L-methionine + Reduced acceptor <=> (8S)-3',8-Cyclo-7,8-dihydroguanosine 5'-triphosphate + 5'-Deoxyadenosine + L-Methionine + Acceptor (R09394, EC 4.1.99.22). Catalysed by GTP 3',8-cyclase: moaA (CPC19_03600).
Step 2: (8S)-3',8-Cyclo-7,8-dihydroguanosine 5'-triphosphate <=> Precursor Z. (8S)-3',8-Cyclo-7,8-dihydroguanosine 5'-triphosphate + H2O <=> Precursor Z + Diphosphate (R11372, EC 4.6.1.17). Catalysed by cyclic pyranopterin monophosphate synthase: moaC (CPC19_03375).
Step 3: Precursor Z <=> Molybdopterin. Precursor Z + 2 Thiocarboxy-[sulfur-carrier protein] <=> Molybdopterin + 2 Sulfur-carrier protein (R09395, EC 2.8.1.12). Catalysed by molybdopterin synthase catalytic subunit: CPC19_03385.
Step 4: Molybdopterin <=> Adenylated molybdopterin. ATP + Molybdopterin <=> Diphosphate + Adenylated molybdopterin (R09726, EC 2.7.7.75). Catalysed by molybdopterin adenylyltransferase: moaB (CPC19_03220).
Step 5: Adenylated molybdopterin <=> Molybdoenzyme molybdenum cofactor. Reaction R09735.

## Reaction sequence 37 (genes listed for only part of it)
Step 1: Glycine + Lipoylprotein <=> [Protein]-S8-aminomethyldihydrolipoyllysine + CO2. Reaction R03425.
Step 2: [Protein]-S8-aminomethyldihydrolipoyllysine + Tetrahydrofolate <=> Dihydrolipoylprotein + 5,10-Methylenetetrahydrofolate + Ammonia (R04125, EC 2.1.2.10). Catalysed by glycine cleavage system T protein (aminomethyltransferase): gcvT (CPC19_03040).
Step 3: Dihydrolipoylprotein <=> Lipoylprotein. Dihydrolipoylprotein + NAD+ <=> Lipoylprotein + NADH + H+ (R03815, EC 1.8.1.4). Catalysed by dihydrolipoyl dehydrogenase: lpdA.
Step 4: From the substrate of step 2: Glycine + Tetrahydrofolate <=> Ammonia + 5,10-Methylenetetrahydrofolate. Glycine + Tetrahydrofolate + NAD+ <=> 5,10-Methylenetetrahydrofolate + Ammonia + CO2 + NADH + H+ (R01221, EC 1.4.1.27). Catalysed by dihydrolipoyl dehydrogenase: lpdA; glycine cleavage system T protein (aminomethyltransferase): gcvT; glycine cleavage system H protein: gcvH (CPC19_03045).

Name of this pathway: Metabolic pathways - Cycloclasticus sp. PY97N
KEGG pathway cyy01100
